# Cardiolipin Biosynthesis CL(i-15:0/19:0/i-19:0/i-22:0) (SMP0245827)

Organism: Homo sapiens
Category: Metabolite Pathway / Metabolic

## Summary
Cardiolipin (CL) is an important component of the inner mitochondrial membrane where it constitutes about 20% of the total lipid composition. It is essential for the optimal function of numerous enzymes that are involved in mitochondrial energy metabolism (Wikipedia). Cardiolipin biosynthesis occurs mainly in the mitochondria, but there also exists an alternative synthesis route for CDP-diacylglycerol that takes place in the endoplasmic reticulum. This second route may supplement this pathway. All membrane-localized enzymes are coloured dark green in the image. First, dihydroxyacetone phosphate (or glycerone phosphate) from glycolysis is used by the cytosolic enzyme glycerol-3-phosphate dehydrogenase [NAD(+)] to synthesize sn-glycerol 3-phosphate. Second, the mitochondrial outer membrane enzyme glycerol-3-phosphate acyltransferase esterifies an acyl-group to the sn-1 position of sn-glycerol 3-phosphate to form 1-acyl-sn-glycerol 3-phosphate (lysophosphatidic acid or LPA). Third, the enzyme 1-acyl-sn-glycerol-3-phosphate acyltransferase converts LPA into phosphatidic acid (PA or 1,2-diacyl-sn-glycerol 3-phosphate) by esterifying an acyl-group to the sn-2 position of the glycerol backbone. PA is then transferred to the inner mitochondrial membrane to continue cardiolipin synthesis. Fourth, magnesium-dependent phosphatidate cytidylyltransferase catalyzes the conversion of PA into CDP-diacylglycerol. Fifth, CDP-diacylglycerol--glycerol-3-phosphate 3-phosphatidyltransferase synthesizes phosphatidylglycerophosphate (PGP). Sixth, phosphatidylglycerophosphatase and protein-tyrosine phosphatase dephosphorylates PGP to form phosphatidylglycerol (PG). Last, cardiolipin synthase catalyzes the synthesis of cardiolipin by transferring a phosphatidyl group from a second CDP-diacylglycerol to PG. It requires a divalent metal cation cofactor.

## Reactions among these elements
1. Dihydroxyacetone phosphate + NADH => Glycerol 3-phosphate + NAD; catalysed by Glycerol-3-phosphate dehydrogenase [NAD(+)], cytoplasmic (GPD1)
2. Isopentadecanoyl-CoA + Glycerol 3-phosphate => Coenzyme A + LysoPA(i-15:0/0:0); catalysed by Glycerol-3-phosphate acyltransferase

## Proteins
Glycerol-3-phosphate dehydrogenase [NAD(+)], cytoplasmic (GPD1, P21695); 1-Acyl-sn-glycerol-3-phosphate acyltransferase epsilon (AGPAT5, Q9NUQ2); Phosphatidate cytidylyltransferase 2 (CDS2, O95674); CDP-diacylglycerol--glycerol-3-phosphate 3-phosphatidyltransferase, mitochondrial (PGS1, Q32NB8); Phosphatidylglycerophosphatase and protein-tyrosine phosphatase 1 (PTPMT1, Q8WUK0); Cardiolipin synthase (CRLS1, Q9UJA2); Glycerol-3-phosphate acyltransferase

## Genes in the diagram
GPAM

## Metabolites
CDP-DG(i-19:0/i-22:0); Coenzyme A; Cytidine monophosphate; Cytidine triphosphate; Dihydroxyacetone phosphate; Glycerol 3-phosphate; Hydrogen Ion; Isopentadecanoyl-CoA; LysoPA(i-15:0/0:0); NAD; NADH; Nonadecanoyl-CoA; PG(16:0/16:0); Phosphate; Pyrophosphate; Water

## References
PMID 16678169, PMID 21173190, PMID 22409430, PMID 18238778, PMID 24549054, PMID 7772607, PMID 14702039, PMID 17974005